# Cardiolipin Biosynthesis CL(8:0/13:0/a-13:0/22:0) (SMP0228661)

Organism: Homo sapiens
Category: Metabolite Pathway / Metabolic

## Description
Cardiolipin (CL) is an important component of the inner mitochondrial membrane where it constitutes about 20% of the total lipid composition. It is essential for the optimal function of numerous enzymes that are involved in mitochondrial energy metabolism (Wikipedia). Cardiolipin biosynthesis occurs mainly in the mitochondria, but there also exists an alternative synthesis route for CDP-diacylglycerol that takes place in the endoplasmic reticulum. This second route may supplement this pathway. All membrane-localized enzymes are coloured dark green in the image. First, dihydroxyacetone phosphate (or glycerone phosphate) from glycolysis is used by the cytosolic enzyme glycerol-3-phosphate dehydrogenase [NAD(+)] to synthesize sn-glycerol 3-phosphate. Second, the mitochondrial outer membrane enzyme glycerol-3-phosphate acyltransferase esterifies an acyl-group to the sn-1 position of sn-glycerol 3-phosphate to form 1-acyl-sn-glycerol 3-phosphate (lysophosphatidic acid or LPA). Third, the enzyme 1-acyl-sn-glycerol-3-phosphate acyltransferase converts LPA into phosphatidic acid (PA or 1,2-diacyl-sn-glycerol 3-phosphate) by esterifying an acyl-group to the sn-2 position of the glycerol backbone. PA is then transferred to the inner mitochondrial membrane to continue cardiolipin synthesis. Fourth, magnesium-dependent phosphatidate cytidylyltransferase catalyzes the conversion of PA into CDP-diacylglycerol. Fifth, CDP-diacylglycerol--glycerol-3-phosphate 3-phosphatidyltransferase synthesizes phosphatidylglycerophosphate (PGP). Sixth, phosphatidylglycerophosphatase and protein-tyrosine phosphatase dephosphorylates PGP to form phosphatidylglycerol (PG). Last, cardiolipin synthase catalyzes the synthesis of cardiolipin by transferring a phosphatidyl group from a second CDP-diacylglycerol to PG. It requires a divalent metal cation cofactor.

## Proteins
Glycerol-3-phosphate dehydrogenase [NAD(+)], cytoplasmic (GPD1, P21695); 1-Acyl-sn-glycerol-3-phosphate acyltransferase epsilon (AGPAT5, Q9NUQ2); Phosphatidate cytidylyltransferase 2 (CDS2, O95674); CDP-diacylglycerol--glycerol-3-phosphate 3-phosphatidyltransferase, mitochondrial (PGS1, Q32NB8); Phosphatidylglycerophosphatase and protein-tyrosine phosphatase 1 (PTPMT1, Q8WUK0); Cardiolipin synthase (CRLS1, Q9UJA2); Glycerol-3-phosphate acyltransferase

## Genes in the diagram
GPAM

## Metabolites
Coenzyme A; Cytidine monophosphate; Cytidine triphosphate; Dihydroxyacetone phosphate; Glycerol 3-phosphate; Hydrogen Ion; LysoPA(8:0/0:0); NAD; NADH; Octanoyl-CoA; PA(8:0/13:0); PG(16:0/16:0); Phosphate; Pyrophosphate; Tridecanoyl-CoA; Water

## Reactions among these elements
1. Dihydroxyacetone phosphate + NADH => Glycerol 3-phosphate + NAD; enzyme: Glycerol-3-phosphate dehydrogenase [NAD(+)], cytoplasmic (GPD1)
2. Octanoyl-CoA + Glycerol 3-phosphate => Coenzyme A + LysoPA(8:0/0:0); enzyme: Glycerol-3-phosphate acyltransferase (GPAM)
3. LysoPA(8:0/0:0) + Tridecanoyl-CoA => Coenzyme A + PA(8:0/13:0); enzyme: 1-Acyl-sn-glycerol-3-phosphate acyltransferase epsilon

## References
PMID 16678169, PMID 21173190, PMID 22409430, PMID 18238778, PMID 24549054, PMID 7772607, PMID 14702039, PMID 17974005